AGORA2 Bacillus thuringiensis MC28: Unassigned
Organism: Bacillus thuringiensis MC28
5 reactions and 8 genes.

- ATP + H+ + Propionate -> Propinol adenylate + Diphosphate in the cytosol. Propanoate:CoA ligase (AMP-forming) irreversible, encoded by MC28_RS19520.
- Propinol adenylate + CoA <-> AMP + H+ + Propanoyl-CoA in the cytosol. Propinol Adenylate:Coa Ligase (AMP-Forming) Ec:6.2.1.17 Ec:6.2.1.1, encoded by MC28_RS19520.
- ATP + D-glycerate -> 3-Phospho-D-glycerate + ADP + H+ in the cytosol. ATP:(R)-Glycerate 3-Phosphotransferase Ec:2.7.1.31, encoded by MC28_RS03020 or MC28_RS07220 or MC28_RS25185 or MC28_RS00290 or MC28_RS24235.
- Isocitrate + NADP+ <-> oxalatosuccinate(3-) + H+ + NADPH in the cytosol. Isocitrate:NADP+ Oxidoreductase (Decarboxylating) Ec:1.1.1.42, encoded by MC28_RS19165 or MC28_RS27995.
- oxalatosuccinate(3-) + H+ -> 2-Oxoglutarate + CO2 in the cytosol. Oxalosuccinate:NADP+ Oxidoreductase (Decarboxylating) Ec:1.1.1.42, encoded by MC28_RS27995 or MC28_RS19165.

Genes: MC28_RS27995, MC28_RS19165, MC28_RS19520, MC28_RS03020, MC28_RS07220, MC28_RS25185, MC28_RS00290, MC28_RS24235